SRR9206208.asm1 (Gibbons-Lab/2021_microbiome_course_data): Amino acids and related molecules
Organism: an organism or community that the file does not name
18 reactions and 12 genes.
The model file names no subsystems; reactions are grouped by the subsystem or pathway that their identifiers have in BiGG, VMH, KEGG or MetaCyc, so a group may be only a fragment of its pathway.

1. Tetrahydrodipicolinate acetyltransferase (APATi), EC 2.3.1.-, 2.3.1.89
   Acetyl-CoA + H2O + 2,3,4,5-Tetrahydrodipicolinate <-> N Acetyl L 2 amino 6 oxopimelate + CoA  (cytosol)
   Rhea 13085, 13086; KEGG R04364; MetaNetX MNXR95864

2. Acetyl L L diaminopimelate aminotransferase (APTA1i)
   N Acetyl L 2 amino 6 oxopimelate + L-Glutamate -> N6 Acetyl LL 2 6 diaminopimelate + 2-Oxoglutarate  (cytosol)
   Genes: k141_58_7
   MetaNetX MNXR95903

3. N6 acetyl LL 2 6 diaminoheptanedioate amidohydrolase (ADPDA)
   N6 Acetyl LL 2 6 diaminopimelate + H2O <-> LL-2,6-Diaminoheptanedioate + Acetate  (cytosol)
   MetaNetX MNXR95477

4. Histidinol phosphate transaminase (HSTPTr), EC 2.6.1.9
   L-Glutamate + 3-(Imidazol-4-yl)-2-oxopropyl phosphate <-> 2-Oxoglutarate + L-Histidinol phosphate  (cytosol)
   Genes: k141_46_112
   Rhea 23744, 23745; KEGG R03243; MetaNetX MNXR95852

5. Dihydroxy acid dehydratase  2 3 dihydroxy 3 methylpentanoate (DHAD3)
   (R)-2,3-Dihydroxy-3-methylpentanoate -> R 2 Oxo 3 methylpentanoate + H2O  (cytosol)
   Genes: k141_48_103
   MetaNetX MNXR97360

6. Isoleucine dehydrogenase (ILEDHr), EC 1.4.1.20, 1.4.1.9
   H2O + L-Isoleucine + NAD+ <-> R 2 Oxo 3 methylpentanoate + H+ + NADH + Ammonium  (cytosol)
   MetaNetX MNXR100816

7. Imidazole glycerol 3 phosphate synthase (IG3PS_1), EC 2.4.2.-, 4.1.3.-
   L-Glutamine + 5-[(5-phospho-1-deoxyribulos-1-ylamino)methylideneamino]-1-(5-phosphoribosyl)imidazole-4-carboxamide -> 5-Amino-1-(5-Phospho-D-ribosyl)imidazole-4-carboxamide + D-erythro-1-(Imidazol-4-yl)glycerol 3-phosphate + L-Glutamate + H+  (cytosol)
   Genes: k141_88_110 or (k141_88_108 and k141_88_110)
   Rhea 24793, 24794; KEGG R04558; MetaNetX MNXR100811

8. Imidazoleglycerol phosphate dehydratase (IGPDH_1), EC 4.2.1.19
   D-erythro-1-(Imidazol-4-yl)glycerol 3-phosphate -> H2O + 3-(Imidazol-4-yl)-2-oxopropyl phosphate  (cytosol)
   Genes: k141_46_111
   Rhea 11040, 11041; KEGG R03457; MetaNetX MNXR100813

9. Imidazolonepropionase (IZPN_1), EC 3.5.2.7
   4-Imidazolone-5-propanoate + H2O -> N-Formimidoyl-L-glutamate  (cytosol)
   Genes: k141_36_196
   Rhea 23660, 23661; KEGG R02288; MetaNetX MNXR100896

10. L methionine S oxide reductase  trdrd (METSR_S1), EC 1.8.4.13, 1.8.4.14
   L Methionine S oxide + Reduced thioredoxin -> H2O + L-Methionine + Oxidized thioredoxin  (cytosol)
   Genes: k141_98_27
   KEGG R02025; MetaNetX MNXR101484

11. L methionine R oxide  H2O2 (METSR_R2)
   Hydrogen peroxide + L-Methionine -> H2O + L methionine R oxide  (cytosol)
   Genes: k141_98_27
   MetaNetX MNXR101486

12. L methionine R oxide reductase  trdrd (METSR_R1)
   L methionine R oxide + Reduced thioredoxin -> H2O + L-Methionine + Oxidized thioredoxin  (cytosol)
   Genes: k141_98_27
   MetaNetX MNXR101485

13. Phosphoribosyl AMP cyclohydrolase (PRAMPC_1), EC 3.5.4.19
   H2O + 1-(5-Phosphoribosyl)-AMP -> 1-(5-Phosphoribosyl)-5-[(5-phosphoribosylamino)methylideneamino]imidazole-4-carboxamide  (cytosol)
   Genes: k141_88_111
   Rhea 20049, 20050; KEGG R04037; MetaNetX MNXR103154

14. 5 deoxyribos 5 ylhomocysteinase (RHCYS), EC 4.4.1.21
   H2O + S-Ribosyl-L-homocysteine -> L-Homocysteine + D-Ribose  (cytosol)
   MetaNetX MNXR104027

15. Sulfinoalanine decarboxylase (SALADC2), EC 4.1.1.15, 4.1.1.29
   L-Cysteate + H+ -> CO2 + Taurine  (cytosol)
   Rhea 25221, 25222; KEGG R01682; MetaNetX MNXR101032

16. O succinylhomoserine lyase  methanethiol (SHSL3), EC 4.2.99.9
   Methanethiol + O-Succinyl-L-homoserine -> H+ + L-Methionine + Succinate  (cytosol)
   Genes: k141_89_67
   MetaNetX MNXR104383

17. Tryptophanase  L cysteine (TRPAS1), EC 4.4.1.1, 4.4.1.28, 4.4.1.8
   L-Cysteine + H2O -> Hydrogen sulfide + Ammonium + Pyruvate  (cytosol)
   Genes: k141_29_21
   Rhea 24931, 24932; KEGG R00782; MetaNetX MNXR96994

18. 2 keto 4 methylthiobutyrate transamination (UNK5)
   2-keto-4-methylthiobutyrate + L-Aspartate -> L-Methionine + Oxaloacetate  (cytosol)
   Genes: k141_48_306
   MetaNetX MNXR105129

Genes: k141_58_7, k141_48_103, k141_46_112, k141_88_110, k141_88_108, k141_46_111, k141_36_196, k141_98_27, k141_88_111, k141_89_67, k141_29_21, k141_48_306